bin25_IDBA_re-assembly_contigs.fa_assembly.RAST.mdl (vicru93/Community-scale-metabolic-modelling-in-AD): Nicotinate and nicotinamide metabolism
Organism: an organism or community that the file does not name
18 reactions and 42 genes.
The model file names no subsystems; reactions are grouped by the subsystem or pathway that their identifiers have in BiGG, VMH, KEGG or MetaCyc, so a group may be only a fragment of its pathway.

reaction | equation | compartment | EC | gene rule | PMID
rxn01670_c0: Nicotinamide ribonucleotide phosphohydrolase | H2O + Nicotinamide ribonucleotide => Phosphate + N-Ribosylnicotinamide | cytosol | 3.1.3.5 | (bin25_IDBA_re-assembly_contigs.fa_assembly.RAST.CDS.1626 and bin25_IDBA_re-assembly_contigs.fa_assembly.RAST.CDS.1626_mRNA and bin25_IDBA_re-assembly_contigs.fa_assembly.RAST.CDS.661 and bin25_IDBA_re-assembly_contigs.fa_assembly.RAST.CDS.1829_mRNA and bin25_IDBA_re-assembly_contigs.fa_assembly.RAST.CDS.1817 and bin25_IDBA_re-assembly_contigs.fa_assembly.RAST.CDS.1828 and bin25_IDBA_re-assembly_contigs.fa_assembly.RAST.CDS.1829 and bin25_IDBA_re-assembly_contigs.fa_assembly.RAST.CDS.1828_mRNA and bin25_IDBA_re-assembly_contigs.fa_assembly.RAST.CDS.1817_mRNA) or (bin25_IDBA_re-assembly_contigs.fa_assembly.RAST.CDS.73_mRNA and bin25_IDBA_re-assembly_contigs.fa_assembly.RAST.CDS.73) | -
rxn01646_c0: N-Ribosylnicotinamide:orthophosphate ribosyltransferase | Phosphate + N-Ribosylnicotinamide <=> H+ + Nicotinamide + Ribose 1-phosphate | cytosol | 2.4.2.1 | bin25_IDBA_re-assembly_contigs.fa_assembly.RAST.CDS.1310_mRNA and bin25_IDBA_re-assembly_contigs.fa_assembly.RAST.CDS.2521 and bin25_IDBA_re-assembly_contigs.fa_assembly.RAST.CDS.1911_mRNA and bin25_IDBA_re-assembly_contigs.fa_assembly.RAST.CDS.2521_mRNA and bin25_IDBA_re-assembly_contigs.fa_assembly.RAST.CDS.1911 and bin25_IDBA_re-assembly_contigs.fa_assembly.RAST.CDS.1310 | -
rxn00938_c0: Nicotinamide amidohydrolase | H2O + Nicotinamide => NH3 + Niacin | cytosol | 3.5.1.4, 3.5.1.19 | bin25_IDBA_re-assembly_contigs.fa_assembly.RAST.CDS.2063 and bin25_IDBA_re-assembly_contigs.fa_assembly.RAST.CDS.2063_mRNA | -
rxn08981_c0: nicotinic acid mononucleotide pyrophosphorylase | H2O + ATP + PRPP + Niacin => ADP + Phosphate + PPi + H+ + Nicotinate ribonucleotide | cytosol | 6.3.4.21, 2.4.2.11 | bin25_IDBA_re-assembly_contigs.fa_assembly.RAST.CDS.722 and bin25_IDBA_re-assembly_contigs.fa_assembly.RAST.CDS.722_mRNA | -
rxn02400_c0: Nicotinate D-ribonucleotide phosphohydrolase | H2O + Nicotinate ribonucleotide => Phosphate + Nicotinate D-ribonucleoside | cytosol | 3.1.3.5 | (bin25_IDBA_re-assembly_contigs.fa_assembly.RAST.CDS.1626 and bin25_IDBA_re-assembly_contigs.fa_assembly.RAST.CDS.1626_mRNA and bin25_IDBA_re-assembly_contigs.fa_assembly.RAST.CDS.661 and bin25_IDBA_re-assembly_contigs.fa_assembly.RAST.CDS.1829_mRNA and bin25_IDBA_re-assembly_contigs.fa_assembly.RAST.CDS.1817 and bin25_IDBA_re-assembly_contigs.fa_assembly.RAST.CDS.1828 and bin25_IDBA_re-assembly_contigs.fa_assembly.RAST.CDS.1829 and bin25_IDBA_re-assembly_contigs.fa_assembly.RAST.CDS.1828_mRNA and bin25_IDBA_re-assembly_contigs.fa_assembly.RAST.CDS.1817_mRNA) or (bin25_IDBA_re-assembly_contigs.fa_assembly.RAST.CDS.73_mRNA and bin25_IDBA_re-assembly_contigs.fa_assembly.RAST.CDS.73) | -
rxn01647_c0: Nicotinate D-ribonucleoside:orthophosphate ribosyltransferase | Phosphate + Nicotinate D-ribonucleoside <=> H+ + Niacin + Ribose 1-phosphate | cytosol | 2.4.2.1 | bin25_IDBA_re-assembly_contigs.fa_assembly.RAST.CDS.1310_mRNA and bin25_IDBA_re-assembly_contigs.fa_assembly.RAST.CDS.2521 and bin25_IDBA_re-assembly_contigs.fa_assembly.RAST.CDS.1911_mRNA and bin25_IDBA_re-assembly_contigs.fa_assembly.RAST.CDS.2521_mRNA and bin25_IDBA_re-assembly_contigs.fa_assembly.RAST.CDS.1911 and bin25_IDBA_re-assembly_contigs.fa_assembly.RAST.CDS.1310 | -
rxn01265_c0: Nicotinate D-ribonucleotide:diphosphate phosphoribosyltransferase | PPi + Nicotinate ribonucleotide <=> PRPP + Niacin | cytosol | 2.4.2.11 | bin25_IDBA_re-assembly_contigs.fa_assembly.RAST.CDS.722 and bin25_IDBA_re-assembly_contigs.fa_assembly.RAST.CDS.722_mRNA | -
rxn02402_c0: Nicotinate-nucleotide:pyrophosphate phosphoribosyltransferase (carboxylating) | H+ + PRPP + Quinolinate => CO2 + PPi + Nicotinate ribonucleotide | cytosol | 2.4.2.19 | bin25_IDBA_re-assembly_contigs.fa_assembly.RAST.CDS.1040 and bin25_IDBA_re-assembly_contigs.fa_assembly.RAST.CDS.1040_mRNA | -
rxn01669_c0: Nicotinamide-D-ribonucleotide amidohydrolase | H2O + Nicotinamide ribonucleotide <=> NH3 + Nicotinate ribonucleotide | cytosol | 3.5.1.42 | bin25_IDBA_re-assembly_contigs.fa_assembly.RAST.CDS.392 | -
rxn02155_c0: ATP:nicotinamide-nucleotide adenylyltransferase | ATP + Nicotinate ribonucleotide <=> PPi + Deamido-NAD | cytosol | 2.7.7.1, 2.7.7.18 | bin25_IDBA_re-assembly_contigs.fa_assembly.RAST.CDS.35 and bin25_IDBA_re-assembly_contigs.fa_assembly.RAST.CDS.35_mRNA | -
rxn00190_c0: Deamido-NAD+:L-glutamine amido-ligase (AMP-forming) | H2O + ATP + L-Glutamine + Deamido-NAD => NAD + PPi + AMP + L-Glutamate + 2 H+ | cytosol | 6.3.5.1 | bin25_IDBA_re-assembly_contigs.fa_assembly.RAST.CDS.2330 and bin25_IDBA_re-assembly_contigs.fa_assembly.RAST.CDS.2393 | -
rxn00138_c0: deamido-NAD+:ammonia ligase (AMP-forming) | ATP + NH3 + Deamido-NAD => NAD + PPi + AMP + 2 H+ | cytosol | 6.3.1.5, 6.3.5.1 | bin25_IDBA_re-assembly_contigs.fa_assembly.RAST.CDS.2330 and bin25_IDBA_re-assembly_contigs.fa_assembly.RAST.CDS.2393 | -
rxn00105_c0: ATP:nicotinamide-nucleotide adenylyltransferase | ATP + Nicotinamide ribonucleotide => NAD + PPi | cytosol | 2.7.7.1, 2.7.7.18 | bin25_IDBA_re-assembly_contigs.fa_assembly.RAST.CDS.35 and bin25_IDBA_re-assembly_contigs.fa_assembly.RAST.CDS.35_mRNA | -
rxn00083_c0: NADPH:NAD+ oxidoreductase (B-specific) | NAD + NADPH => NADH + NADP | cytosol | 1.6.1.1, 1.6.1.3, 1.6.1.2 | bin25_IDBA_re-assembly_contigs.fa_assembly.RAST.CDS.962_mRNA and bin25_IDBA_re-assembly_contigs.fa_assembly.RAST.CDS.1851 and bin25_IDBA_re-assembly_contigs.fa_assembly.RAST.CDS.1852_mRNA and bin25_IDBA_re-assembly_contigs.fa_assembly.RAST.CDS.1852 and bin25_IDBA_re-assembly_contigs.fa_assembly.RAST.CDS.962 and bin25_IDBA_re-assembly_contigs.fa_assembly.RAST.CDS.1853 and bin25_IDBA_re-assembly_contigs.fa_assembly.RAST.CDS.1851_mRNA and bin25_IDBA_re-assembly_contigs.fa_assembly.RAST.CDS.1853_mRNA | -
rxn00077_c0: ATP:NAD+ 2'-phosphotransferase | ATP + NAD <=> NADP + ADP + H+ | cytosol | 2.7.1.23 | bin25_IDBA_re-assembly_contigs.fa_assembly.RAST.CDS.1234_mRNA and bin25_IDBA_re-assembly_contigs.fa_assembly.RAST.CDS.1234 | -
rxn00338_c0: L-aspartate:oxygen oxidoreductase | O2 + L-Aspartate => H2O2 + H+ + Iminoaspartate | cytosol | 1.4.3.16 | bin25_IDBA_re-assembly_contigs.fa_assembly.RAST.CDS.696 and bin25_IDBA_re-assembly_contigs.fa_assembly.RAST.CDS.696_mRNA | -
rxn02988_c0: glycerone phosphate:iminosuccinate alkyltransferase (cyclizing) | Glycerone-phosphate + Iminoaspartate => 2 H2O + Phosphate + Quinolinate | cytosol | 2.5.1.72 | bin25_IDBA_re-assembly_contigs.fa_assembly.RAST.CDS.888 and bin25_IDBA_re-assembly_contigs.fa_assembly.RAST.CDS.888_mRNA | -
rxn05119_c0: L-aspartate:NAD+ oxidoreductase (deaminating) | NAD + L-Aspartate => NADH + 2 H+ + Iminoaspartate | cytosol | 1.4.1.21 | - | -

Genes: bin25_IDBA_re-assembly_contigs.fa_assembly.RAST.CDS.888, bin25_IDBA_re-assembly_contigs.fa_assembly.RAST.CDS.888_mRNA, bin25_IDBA_re-assembly_contigs.fa_assembly.RAST.CDS.1626, bin25_IDBA_re-assembly_contigs.fa_assembly.RAST.CDS.1626_mRNA, bin25_IDBA_re-assembly_contigs.fa_assembly.RAST.CDS.661, bin25_IDBA_re-assembly_contigs.fa_assembly.RAST.CDS.1829_mRNA, bin25_IDBA_re-assembly_contigs.fa_assembly.RAST.CDS.1817, bin25_IDBA_re-assembly_contigs.fa_assembly.RAST.CDS.1828, bin25_IDBA_re-assembly_contigs.fa_assembly.RAST.CDS.1829, bin25_IDBA_re-assembly_contigs.fa_assembly.RAST.CDS.1828_mRNA, bin25_IDBA_re-assembly_contigs.fa_assembly.RAST.CDS.1817_mRNA, bin25_IDBA_re-assembly_contigs.fa_assembly.RAST.CDS.73_mRNA, bin25_IDBA_re-assembly_contigs.fa_assembly.RAST.CDS.73, bin25_IDBA_re-assembly_contigs.fa_assembly.RAST.CDS.2330, bin25_IDBA_re-assembly_contigs.fa_assembly.RAST.CDS.2393, bin25_IDBA_re-assembly_contigs.fa_assembly.RAST.CDS.392, bin25_IDBA_re-assembly_contigs.fa_assembly.RAST.CDS.1040, bin25_IDBA_re-assembly_contigs.fa_assembly.RAST.CDS.1040_mRNA, bin25_IDBA_re-assembly_contigs.fa_assembly.RAST.CDS.2063, bin25_IDBA_re-assembly_contigs.fa_assembly.RAST.CDS.2063_mRNA, bin25_IDBA_re-assembly_contigs.fa_assembly.RAST.CDS.35, bin25_IDBA_re-assembly_contigs.fa_assembly.RAST.CDS.35_mRNA, bin25_IDBA_re-assembly_contigs.fa_assembly.RAST.CDS.1310_mRNA, bin25_IDBA_re-assembly_contigs.fa_assembly.RAST.CDS.2521, bin25_IDBA_re-assembly_contigs.fa_assembly.RAST.CDS.1911_mRNA, bin25_IDBA_re-assembly_contigs.fa_assembly.RAST.CDS.2521_mRNA, bin25_IDBA_re-assembly_contigs.fa_assembly.RAST.CDS.1911, bin25_IDBA_re-assembly_contigs.fa_assembly.RAST.CDS.1310, bin25_IDBA_re-assembly_contigs.fa_assembly.RAST.CDS.722, bin25_IDBA_re-assembly_contigs.fa_assembly.RAST.CDS.722_mRNA, bin25_IDBA_re-assembly_contigs.fa_assembly.RAST.CDS.962_mRNA, bin25_IDBA_re-assembly_contigs.fa_assembly.RAST.CDS.1851, bin25_IDBA_re-assembly_contigs.fa_assembly.RAST.CDS.1852_mRNA, bin25_IDBA_re-assembly_contigs.fa_assembly.RAST.CDS.1852, bin25_IDBA_re-assembly_contigs.fa_assembly.RAST.CDS.962, bin25_IDBA_re-assembly_contigs.fa_assembly.RAST.CDS.1853, bin25_IDBA_re-assembly_contigs.fa_assembly.RAST.CDS.1851_mRNA, bin25_IDBA_re-assembly_contigs.fa_assembly.RAST.CDS.1853_mRNA, bin25_IDBA_re-assembly_contigs.fa_assembly.RAST.CDS.1234_mRNA, bin25_IDBA_re-assembly_contigs.fa_assembly.RAST.CDS.1234, bin25_IDBA_re-assembly_contigs.fa_assembly.RAST.CDS.696, bin25_IDBA_re-assembly_contigs.fa_assembly.RAST.CDS.696_mRNA